A KEGG organism pathway
Organism: Streptococcus sp. VT 162 (Prokaryotes > Bacteria > Bacilli > Streptococcus)
Projected from a reference pathway through KEGG orthologs, so not all of it need apply to this organism.

Genes:
* V470_07400: serine acetyltransferase [K00640; EC 2.3.1.30]

Name of this pathway: Exopolysaccharide biosynthesis - Streptococcus sp. VT 162
KEGG pathway stv00543
Class: Metabolism > Glycan biosynthesis and metabolism
